Exchange and demand reactions in an organism or community that the file does not name
Subsystem of bh_ungapfilled_model (danielriosgarza/FastNNGapfiller), a genome-scale metabolic model of an organism or community that the file does not name. It holds 38 reactions.

Boundary reactions, extracellular, both ways: H+; Pb; L-alanylglycine; ala-L-Thr-L; ala-L-glu-L; Cd2+; Glycerol-3-phosphate; Cu2+; L-Leucine; Cys-Gly; Gly-Met; Phosphate; ala-L-asp-L; Gly-Phe; Gly-Cys; Gly-Gln; Gly-Tyr; Hg2+; Ala-Leu; gly-asp-L; gly-pro-L; Gly-Leu; L-Isoleucine; gly-glu-L; Ala-Gln; met-L-ala-L; L-Valine; gly-asn-L; Ala-His; H2O; Mg; fe3; O2; Methanol; CO2; Enterobactin; Fe-enterochlin.

Boundary reactions, cytosol, leaves the system: Biomass.